One subsystem of iEco1288_CFT073 (cslavenc/allofbiologyateth), a genome-scale metabolic model of an organism or community that the file does not name: 296 reactions and 206 genes (part 1 of 2).

1. 1,2 diacylglycerol transport via flipping (periplasm to cytoplasm, n-C12:0)
   1,2-Diacyl-sn-glycerol (didodecanoyl, n-C12:0) [periplasm] => 1,2-Diacyl-sn-glycerol (didodecanoyl, n-C12:0) [cytosol]
   Genes: NONE

2. 1,2 diacylglycerol transport via flipping (periplasm to cytoplasm, n-C14:0)
   1,2-Diacyl-sn-glycerol (ditetradecanoyl, n-C14:0) [periplasm] => 1,2-Diacyl-sn-glycerol (ditetradecanoyl, n-C14:0) [cytosol]
   Genes: NONE

3. 1,2 diacylglycerol transport via flipping (periplasm to cytoplasm, n-C14:1)
   1,2-Diacyl-sn-glycerol (ditetradec-7-enoyl, n-C14:1) [periplasm] => 1,2-Diacyl-sn-glycerol (ditetradec-7-enoyl, n-C14:1) [cytosol]
   Genes: NONE

4. 1,2 diacylglycerol transport via flipping (periplasm to cytoplasm, n-C16:0)
   1,2-Diacyl-sn-glycerol (dihexadecanoyl, n-C16:0) [periplasm] => 1,2-Diacyl-sn-glycerol (dihexadecanoyl, n-C16:0) [cytosol]
   Genes: NONE

5. 1,2 diacylglycerol transport via flipping (periplasm to cytoplasm, n-C16:1)
   1,2-Diacyl-sn-glycerol (dihexadec-9-enoyl, n-C16:1) [periplasm] => 1,2-Diacyl-sn-glycerol (dihexadec-9-enoyl, n-C16:1) [cytosol]
   Genes: NONE

6. 1,2 diacylglycerol transport via flipping (periplasm to cytoplasm, n-C18:0)
   1,2-Diacyl-sn-glycerol (dioctadecanoyl, n-C18:0) [periplasm] => 1,2-Diacyl-sn-glycerol (dioctadecanoyl, n-C18:0) [cytosol]
   Genes: NONE

7. 1,2 diacylglycerol transport via flipping (periplasm to cytoplasm, n-C18:1)
   1,2-Diacyl-sn-glycerol (dioctadec-11-enoyl, n-C18:1) [periplasm] => 1,2-Diacyl-sn-glycerol (dioctadec-11-enoyl, n-C18:1) [cytosol]
   Genes: NONE

8. (R)-Propane-1,2-diol facilitated transport (periplasm)
   (R)-Propane-1,2-diol [periplasm] <=> (R)-Propane-1,2-diol [cytosol]
   Genes: NONE

9. (S)-Propane-1,2-diol facilitated transport (periplasm)
   (S)-Propane-1,2-diol [periplasm] <=> (S)-Propane-1,2-diol [cytosol]
   Genes: NONE

10. 1,4-alpha-D-glucan transport via ABC system (periplasm)
   1,4-alpha-D-glucan [periplasm] + H2O [cytosol] + ATP [cytosol] => 1,4-alpha-D-glucan [cytosol] + H+ [cytosol] + ADP [cytosol] + Phosphate [cytosol]
   Genes: c5002 and c5003 and c5004 and c5005

11. 2,3-diaminopropionate transport in via proton symport
   2,3-diaminopropionate [periplasm] + H+ [periplasm] => H+ [cytosol] + 2,3-diaminopropionate [cytosol]
   Genes: NONE

12. 2-Acyl-sn-glycero-3-phosphatidate (n-C12:0) transporter via facilitated diffusion (periplasm)
   2-dodecanoyl-sn-glycerol 3-phosphate [periplasm] => 2-dodecanoyl-sn-glycerol 3-phosphate [cytosol]
   Genes: c3430

13. 2-Acyl-sn-glycero-3-phosphatidate (n-C14:0) transporter via facilitated diffusion (periplasm)
   2-tetradecanoyl-sn-glycerol 3-phosphate [periplasm] => 2-tetradecanoyl-sn-glycerol 3-phosphate [cytosol]
   Genes: c3430

14. 2-Acyl-sn-glycero-3-phosphatidate (n-C14:1) transporter via facilitated diffusion (periplasm)
   2-tetradec-7-enoyl-sn-glycerol 3-phosphate [periplasm] => 2-tetradec-7-enoyl-sn-glycerol 3-phosphate [cytosol]
   Genes: c3430

15. 2-Acyl-sn-glycero-3-phosphatidate (n-C16:0) transporter via facilitated diffusion (periplasm)
   2-hexadecanoyl-sn-glycerol 3-phosphate [periplasm] => 2-hexadecanoyl-sn-glycerol 3-phosphate [cytosol]
   Genes: c3430

16. 2-Acyl-sn-glycero-3-phosphatidate (n-C16:1) transporter via facilitated diffusion (periplasm)
   2-hexadec-9-enoyl-sn-glycerol 3-phosphate [periplasm] => 2-hexadec-9-enoyl-sn-glycerol 3-phosphate [cytosol]
   Genes: c3430

17. 2-Acyl-sn-glycero-3-phosphatidate (n-C18:0) transporter via facilitated diffusion (periplasm)
   2-octadecanoyl-sn-glycerol 3-phosphate [periplasm] => 2-octadecanoyl-sn-glycerol 3-phosphate [cytosol]
   Genes: c3430

18. 2-Acyl-sn-glycero-3-phosphatidate (n-C18:1) transporter via facilitated diffusion (periplasm)
   2-octadec-11-enoyl-sn-glycerol 3-phosphate [periplasm] => 2-octadec-11-enoyl-sn-glycerol 3-phosphate [cytosol]
   Genes: c3430

19. 2-Acyl-sn-glycero-3-phosphoethanolamine (n-C12:0) transporter via facilitated diffusion (periplasm)
   2-Acyl-sn-glycero-3-phosphoethanolamine (n-C12:0) [periplasm] => 2-Acyl-sn-glycero-3-phosphoethanolamine (n-C12:0) [cytosol]
   Genes: c3430

20. 2-Acyl-sn-glycero-3-phosphoethanolamine (n-C14:0) transporter via facilitated diffusion (periplasm)
   2-Acyl-sn-glycero-3-phosphoethanolamine (n-C14:0) [periplasm] => 2-Acyl-sn-glycero-3-phosphoethanolamine (n-C14:0) [cytosol]
   Genes: c3430

21. 2-Acyl-sn-glycero-3-phosphoethanolamine (n-C14:1) transporter via facilitated diffusion (periplasm)
   2-Acyl-sn-glycero-3-phosphoethanolamine (n-C14:1) [periplasm] => 2-Acyl-sn-glycero-3-phosphoethanolamine (n-C14:1) [cytosol]
   Genes: c3430

22. 2-Acyl-sn-glycero-3-phosphoethanolamine (n-C16:0) transporter via facilitated diffusion (periplasm)
   2-Acyl-sn-glycero-3-phosphoethanolamine (n-C16:0) [periplasm] => 2-Acyl-sn-glycero-3-phosphoethanolamine (n-C16:0) [cytosol]
   Genes: c3430

23. 2-Acyl-sn-glycero-3-phosphoethanolamine (n-C16:1) transporter via facilitated diffusion (periplasm)
   2-Acyl-sn-glycero-3-phosphoethanolamine (n-C16:1) [periplasm] => 2-Acyl-sn-glycero-3-phosphoethanolamine (n-C16:1) [cytosol]
   Genes: c3430

24. 2-Acyl-sn-glycero-3-phosphoethanolamine (n-C18:0) transporter via facilitated diffusion (periplasm)
   2-Acyl-sn-glycero-3-phosphoethanolamine (n-C18:0) [periplasm] => 2-Acyl-sn-glycero-3-phosphoethanolamine (n-C18:0) [cytosol]
   Genes: c3430

25. 2-Acyl-sn-glycero-3-phosphoethanolamine (n-C18:1) transporter via facilitated diffusion (periplasm)
   2-Acyl-sn-glycero-3-phosphoethanolamine (n-C18:1) [periplasm] => 2-Acyl-sn-glycero-3-phosphoethanolamine (n-C18:1) [cytosol]
   Genes: c3430

26. 2-Acyl-sn-glycero-3-phosphoglycerol (n-C12:0) transporter via facilitated diffusion (periplasm)
   2-Acyl-sn-glycero-3-phosphoglycerol (n-C12:0) [periplasm] => 2-Acyl-sn-glycero-3-phosphoglycerol (n-C12:0) [cytosol]
   Genes: c3430

27. 2-Acyl-sn-glycero-3-phosphoglycerol (n-C14:0) transporter via facilitated diffusion (periplasm)
   2-Acyl-sn-glycero-3-phosphoglycerol (n-C14:0) [periplasm] => 2-Acyl-sn-glycero-3-phosphoglycerol (n-C14:0) [cytosol]
   Genes: c3430

28. 2-Acyl-sn-glycero-3-phosphoglycerol (n-C14:1) transporter via facilitated diffusion (periplasm)
   2-Acyl-sn-glycero-3-phosphoglycerol (n-C14:1) [periplasm] => 2-Acyl-sn-glycero-3-phosphoglycerol (n-C14:1) [cytosol]
   Genes: c3430

29. 2-Acyl-sn-glycero-3-phosphoglycerol (n-C16:0) transporter via facilitated diffusion (periplasm)
   2-Acyl-sn-glycero-3-phosphoglycerol (n-C16:0) [periplasm] => 2-Acyl-sn-glycero-3-phosphoglycerol (n-C16:0) [cytosol]
   Genes: c3430

30. 2-Acyl-sn-glycero-3-phosphoglycerol (n-C16:1) transporter via facilitated diffusion (periplasm)
   2-Acyl-sn-glycero-3-phosphoglycerol (n-C16:1) [periplasm] => 2-Acyl-sn-glycero-3-phosphoglycerol (n-C16:1) [cytosol]
   Genes: c3430

31. 2-Acyl-sn-glycero-3-phosphoglycerol (n-C18:0) transporter via facilitated diffusion (periplasm)
   2-Acyl-sn-glycero-3-phosphoglycerol (n-C18:0) [periplasm] => 2-Acyl-sn-glycero-3-phosphoglycerol (n-C18:0) [cytosol]
   Genes: c3430

32. 2-Acyl-sn-glycero-3-phosphoglycerol (n-C18:1) transporter via facilitated diffusion (periplasm)
   2-Acyl-sn-glycero-3-phosphoglycerol (n-C18:1) [periplasm] => 2-Acyl-sn-glycero-3-phosphoglycerol (n-C18:1) [cytosol]
   Genes: c3430

33. 5-Dehydro-D-gluconate transport via proton symport, reversible (periplasm)
   H+ [periplasm] + 5-Dehydro-D-gluconate [periplasm] <=> H+ [cytosol] + 5-Dehydro-D-gluconate [cytosol]
   Genes: c5366

34. acetoacetate transport via proton symport  (periplasm)
   Acetoacetate [periplasm] + H+ [periplasm] <=> H+ [cytosol] + Acetoacetate [cytosol]
   Genes: c2766

35. acetaldehyde reversible transport (periplasm)
   Acetaldehyde [periplasm] <=> Acetaldehyde [cytosol]
   Genes: none (spontaneous)

36. N-Acetyl-D-glucosamine transport via PEP:Pyr PTS  (periplasm)
   N-Acetyl-D-glucosamine [periplasm] + Phosphoenolpyruvate [cytosol] => N-Acetyl-D-glucosamine 6-phosphate [cytosol] + Pyruvate [cytosol]
   Genes: (c1373 and c2950 and c2952 and spontaneous) or (c0755 and c2950 and spontaneous)

37. pyruvate reversible transport via proton symport (periplasm)
   Pyruvate [periplasm] + H+ [periplasm] <=> H+ [cytosol] + Pyruvate [cytosol]
   Genes: NONE

38. N-acetyl-D-mannosamine transport via PTS  (periplasm)
   N-Acetyl-D-mannosamine [periplasm] + Phosphoenolpyruvate [cytosol] => Pyruvate [cytosol] + N-Acetyl-D-mannosamine 6-phosphate [cytosol]
   Genes: c2223 and c2224 and c2226 and c2950 and spontaneous

39. N-acetylmuramate transport via PEP:Pyr PTS (periplasm)
   N-Acetylmuramate [periplasm] + Phosphoenolpyruvate [cytosol] => N-acetylmuramate 6-phosphate [cytosol] + Pyruvate [cytosol]
   Genes: c2950 and c2952 and c2962 and spontaneous

40. N-acetylneuraminate proton symport (periplasm)
   N-Acetylneuraminate [periplasm] + H+ [periplasm] => H+ [cytosol] + N-Acetylneuraminate [cytosol]
   Genes: c3978

41. O-Acetyl-L-serine export via facilitated transport
   O-Acetyl-L-serine [cytosol] => O-Acetyl-L-serine [periplasm]
   Genes: (c3102) or (c1961)

42. acetate reversible transport via proton symport (periplasm)
   H+ [periplasm] + Acetate [periplasm] <=> Acetate [cytosol] + H+ [cytosol]
   Genes: NONE

43. Na+/Acetate symport (periplasm)
   Sodium [periplasm] + Acetate [periplasm] => Sodium [cytosol] + Acetate [cytosol]
   Genes: c5062

44. adenine transport via proton symport (reversible) (periplasm)
   Adenine [periplasm] + H+ [periplasm] <=> H+ [cytosol] + Adenine [cytosol]
   Genes: c4479

45. adenosine transport in via proton symport (periplasm)
   Adenosine [periplasm] + H+ [periplasm] => H+ [cytosol] + Adenosine [cytosol]
   Genes: (c3552) or (c2932)

46. adenosine transport in via proton symport, reversible (periplasm)
   Adenosine [periplasm] + H+ [periplasm] <=> H+ [cytosol] + Adenosine [cytosol]
   Genes: c2939

47. Adenosylcobalamin transport via ABC system (periplasm)
   H2O [cytosol] + Adenosylcobalamin [periplasm] + ATP [cytosol] => H+ [cytosol] + ADP [cytosol] + Phosphate [cytosol] + Adenosylcobalamin [cytosol]
   Genes: c0194 and c2105 and c2107

48. 2-oxoglutarate reversible transport via symport (periplasm)
   2-Oxoglutarate [periplasm] + H+ [periplasm] <=> H+ [cytosol] + 2-Oxoglutarate [cytosol]
   Genes: c3112

49. L-alanine transport via ABC system (periplasm)
   L-Alanine [periplasm] + H2O [cytosol] + ATP [cytosol] => L-Alanine [cytosol] + H+ [cytosol] + ADP [cytosol] + Phosphate [cytosol]
   Genes: c4244 and c4245 and c4246 and c4247 and c4253

50. L-alanine transport in via proton symport (periplasm)
   L-Alanine [periplasm] + H+ [periplasm] => L-Alanine [cytosol] + H+ [cytosol]
   Genes: c5307

51. L-alanine transport in via sodium symport (periplasm)
   L-Alanine [periplasm] + Sodium [periplasm] => Sodium [cytosol] + L-Alanine [cytosol]
   Genes: c0011

52. D-allose transport via ABC system (periplasm)
   H2O [cytosol] + D-Allose [periplasm] + ATP [cytosol] => H+ [cytosol] + ADP [cytosol] + D-Allose [cytosol] + Phosphate [cytosol]
   Genes: c5092 and c5093 and c5094

53. allantoin transport in via proton symport (periplasm)
   Allantoin [periplasm] + H+ [periplasm] <=> H+ [cytosol] + Allantoin [cytosol]
   Genes: c0625

54. aerobactin transport via ABC system (periplasm)
   H2O [cytosol] + Aerobactin [periplasm] + ATP [cytosol] => H+ [cytosol] + ADP [cytosol] + Aerobactin [cytosol] + Phosphate [cytosol]
   Genes: c0186 and c0187 and c0188

55. L-ascorbate transport via PEP:Pyr PTS (periplasm)
   L-Ascorbate [periplasm] + Phosphoenolpyruvate [cytosol] => Pyruvate [cytosol] + L-ascorbate-6-phosphate [cytosol]
   Genes: c2950 and c3256 and c3257 and c3258 and spontaneous

56. L-asparagine transport via ABC system (periplasm)
   H2O [cytosol] + L-Asparagine [periplasm] + ATP [cytosol] => H+ [cytosol] + ADP [cytosol] + L-Asparagine [cytosol] + Phosphate [cytosol]
   Genes: NONE

57. L-asparagine reversible transport via proton symport (periplasm)
   H+ [periplasm] + L-Asparagine [periplasm] <=> L-Asparagine [cytosol] + H+ [cytosol]
   Genes: c1878

58. L-aspartate transport via ABC system (periplasm)
   H2O [cytosol] + L-Aspartate [periplasm] + ATP [cytosol] => H+ [cytosol] + ADP [cytosol] + L-Aspartate [cytosol] + Phosphate [cytosol]
   Genes: c0736 and c0737 and c0738 and c0739

59. L-aspartate transport in via proton symport (periplasm)
   L-Aspartate [periplasm] + H+ [periplasm] => H+ [cytosol] + L-Aspartate [cytosol]
   Genes: c5074

60. Aspartate transport via proton symport (2 H) (periplasm)
   L-Aspartate [periplasm] + 2 H+ [periplasm] => 2 H+ [cytosol] + L-Aspartate [cytosol]
   Genes: c4340

61. L-asparate transport via proton symport (3 H) (periplasm)
   L-Aspartate [periplasm] + 3 H+ [periplasm] => 3 H+ [cytosol] + L-Aspartate [cytosol]
   Genes: (c5220) or (c5128)

62. beta-alanine transport in via proton symport (periplasm)
   beta-Alanine [periplasm] + H+ [periplasm] => H+ [cytosol] + beta-Alanine [cytosol]
   Genes: c5307

63. butanesulfonate transport via ABC system (periplasm)
   H2O [cytosol] + butanesulfonate [periplasm] + ATP [cytosol] => H+ [cytosol] + ADP [cytosol] + butanesulfonate [cytosol] + Phosphate [cytosol]
   Genes: (c1076 and c1077 and c1079) or (c0472 and c0473 and c0475)

64. Butyrate transport via proton symport, reversible (periplasm)
   H+ [periplasm] + Butyrate (n-C4:0) [periplasm] <=> Butyrate (n-C4:0) [cytosol] + H+ [cytosol]
   Genes: c2766

65. Cobinamide transport via ABC system (uptake, periplasm)
   Cobinamide [periplasm] + H2O [cytosol] + ATP [cytosol] => H+ [cytosol] + Cobinamide [cytosol] + ADP [cytosol] + Phosphate [cytosol]
   Genes: c0194 and c2105 and c2107

66. Cob(1)alamin transport via ABC system (periplasm)
   Cob(I)alamin [periplasm] + H2O [cytosol] + ATP [cytosol] => H+ [cytosol] + ADP [cytosol] + Phosphate [cytosol] + Cob(I)alamin [cytosol]
   Genes: c0194 and c2105 and c2107

67. L-Cysteinylglycine (Cys-Gly) transport via ABC system (periplasm)
   Cys-Gly [periplasm] + H2O [cytosol] + ATP [cytosol] => H+ [cytosol] + ADP [cytosol] + Cys-Gly [cytosol] + Phosphate [cytosol]
   Genes: c4355 and c4356 and c4357 and c4358 and c4361

68. choline transport via ABC system (periplasm)
   Choline [periplasm] + H2O [cytosol] + ATP [cytosol] => H+ [cytosol] + ADP [cytosol] + Phosphate [cytosol] + Choline [cytosol]
   Genes: c2658 and c2659 and c2660 and c2661

69. choline transport via proton symport (periplasm)
   Choline [periplasm] + H+ [periplasm] => Choline [cytosol] + H+ [cytosol]
   Genes: c0434

70. CO2 transporter via diffusion (periplasm)
   CO2 [periplasm] <=> CO2 [cytosol]
   Genes: none (spontaneous)

71. coprogen transport via ABC system (periplasm)
   coprogen [periplasm] + H2O [cytosol] + ATP [cytosol] => H+ [cytosol] + ADP [cytosol] + coprogen [cytosol] + Phosphate [cytosol]
   Genes: c0186 and c0187 and c0188

72. L-carnitine transport via ABC system (periplasm)
   H2O [cytosol] + L-Carnitine [periplasm] + ATP [cytosol] => H+ [cytosol] + ADP [cytosol] + L-Carnitine [cytosol] + Phosphate [cytosol]
   Genes: c3230 and c3231 and c3232

73. L-carnitine outward transport (H+ antiport)
   L-Carnitine [periplasm] + H+ [periplasm] <=> H+ [cytosol] + L-Carnitine [cytosol]
   Genes: c5116

74. Carnitine/butyrobetaine antiporter (periplasm)
   L-Carnitine [periplasm] + gamma-butyrobetaine [cytosol] => gamma-butyrobetaine [periplasm] + L-Carnitine [cytosol]
   Genes: c0049

75. cytosine transport in via proton symport (periplasm)
   Cytosine [periplasm] + H+ [periplasm] => H+ [cytosol] + Cytosine [cytosol]
   Genes: c0455

76. crotonobetaine transport via ABC system (periplasm)
   H2O [cytosol] + crotonobetaine [periplasm] + ATP [cytosol] => crotonobetaine [cytosol] + H+ [cytosol] + ADP [cytosol] + Phosphate [cytosol]
   Genes: c3230 and c3231 and c3232

77. cronobetaine outward transport (H+ antiport)
   H+ [periplasm] + crotonobetaine [periplasm] <=> crotonobetaine [cytosol] + H+ [cytosol]
   Genes: c5116

78. D-cysteine uptake via ABC system (periplasm)
   D-Cysteine [periplasm] + H2O [cytosol] + ATP [cytosol] => H+ [cytosol] + ADP [cytosol] + Phosphate [cytosol] + D-Cysteine [cytosol]
   Genes: NONE

79. cytidine transport in via proton symport (periplasm)
   H+ [periplasm] + Cytidine [periplasm] => H+ [cytosol] + Cytidine [cytosol]
   Genes: (c2932) or (c3552)

80. cytidine transport in via proton symport, reversible (periplasm)
   H+ [periplasm] + Cytidine [periplasm] <=> H+ [cytosol] + Cytidine [cytosol]
   Genes: c2939

81. deoxyadenosine transport in via proton symport (periplasm)
   H+ [periplasm] + Deoxyadenosine [periplasm] => Deoxyadenosine [cytosol] + H+ [cytosol]
   Genes: (c2932) or (c3552)

82. D-alanine transport in via proton symport (periplasm)
   H+ [periplasm] + D-Alanine [periplasm] => D-Alanine [cytosol] + H+ [cytosol]
   Genes: c5307

83. M-diaminopimelic acid ABC transport (periplasm)
   H2O [cytosol] + meso-2,6-Diaminoheptanedioate [periplasm] + ATP [cytosol] => H+ [cytosol] + ADP [cytosol] + meso-2,6-Diaminoheptanedioate [cytosol] + Phosphate [cytosol]
   Genes: NONE

84. deoxycytidine transport in via proton symport (periplasm)
   H+ [periplasm] + Deoxycytidine [periplasm] => Deoxycytidine [cytosol] + H+ [cytosol]
   Genes: (c2932) or (c3552)

85. 2-dehydro-3-deoxy-D-gluconate transport via proton symport, reversible (periplasm)
   2-Dehydro-3-deoxy-D-gluconate [periplasm] + H+ [periplasm] <=> H+ [cytosol] + 2-Dehydro-3-deoxy-D-gluconate [cytosol]
   Genes: c4861

86. deoxyguanosine transport in via proton symport (periplasm)
   H+ [periplasm] + Deoxyguanosine [periplasm] => Deoxyguanosine [cytosol] + H+ [cytosol]
   Genes: c3552

87. Dihydroxyacetone transport via facilitated diffusion (periplasm)
   Dihydroxyacetone [periplasm] <=> Dihydroxyacetone [cytosol]
   Genes: NONE

88. deoxyinosine transport in via proton symport (periplasm)
   Deoxyinosine [periplasm] + H+ [periplasm] => Deoxyinosine [cytosol] + H+ [cytosol]
   Genes: c3552

89. D-serine transport in via proton symport (periplasm)
   D-Serine [periplasm] + H+ [periplasm] => D-Serine [cytosol] + H+ [cytosol]
   Genes: c5307

90. deoxyuridine transport in via proton symport (periplasm)
   Deoxyuridine [periplasm] + H+ [periplasm] => H+ [cytosol] + Deoxyuridine [cytosol]
   Genes: (c2932) or (c3552)

91. D-lactate transport via proton symport (periplasm)
   D-Lactate [periplasm] + H+ [periplasm] <=> H+ [cytosol] + D-Lactate [cytosol]
   Genes: NONE

92. ethanolamine transport in via proton symport
   H+ [periplasm] + Ethanolamine [periplasm] => Ethanolamine [cytosol] + H+ [cytosol]
   Genes: NONE

93. ethanesulfonate transport via ABC system (periplasm)
   ethanesulfonate [periplasm] + H2O [cytosol] + ATP [cytosol] => ethanesulfonate [cytosol] + H+ [cytosol] + ADP [cytosol] + Phosphate [cytosol]
   Genes: c1076 and c1077 and c1079

94. ethanol reversible transport via proton symport (periplasm)
   H+ [periplasm] + Ethanol [periplasm] <=> H+ [cytosol] + Ethanol [cytosol]
   Genes: NONE

95. Fructose-6-phosphate transport via phosphate antiport (periplasm)
   2 Phosphate [cytosol] + D-Fructose 6-phosphate [periplasm] => 2 Phosphate [periplasm] + D-Fructose 6-phosphate [cytosol]
   Genes: c4590

96. formaldehyde transport via diffusion (periplasm)
   Formaldehyde [periplasm] <=> Formaldehyde [cytosol]
   Genes: none (spontaneous)

97. enterochelin transport (secretion)
   H+ [periplasm] + Enterochelin [cytosol] => H+ [cytosol] + Enterochelin [periplasm]
   Genes: c0678

98. Fructose transport via PEP:Pyr PTS (f6p generating) (periplasm)
   D-Fructose [periplasm] + Phosphoenolpyruvate [cytosol] => Pyruvate [cytosol] + D-Fructose 6-phosphate [cytosol]
   Genes: c2223 and c2224 and c2226 and c2950 and spontaneous

99. D-fructose transport via PEP:Pyr PTS (periplasm)
   D-Fructose [periplasm] + Phosphoenolpyruvate [cytosol] => Pyruvate [cytosol] + D-Fructose 1-phosphate [cytosol]
   Genes: c2702 and c2704 and c2950 and spontaneous

100. D-fructuronate transport via proton symport, reversible (periplasm)
   H+ [periplasm] + D-Fructuronate [periplasm] <=> D-Fructuronate [cytosol] + H+ [cytosol]
   Genes: c5401

101. L-fucose transport via proton symport (periplasm)
   L-Fucose [periplasm] + H+ [periplasm] <=> H+ [cytosol] + L-Fucose [cytosol]
   Genes: c3370

102. Fumarate transport via proton symport (2 H) (periplasm)
   2 H+ [periplasm] + Fumarate [periplasm] => Fumarate [cytosol] + 2 H+ [cytosol]
   Genes: c4340

103. succinate:fumarate antiporter (periplasm)
   Fumarate [periplasm] + Succinate [cytosol] <=> Succinate [periplasm] + Fumarate [cytosol]
   Genes: (c5220) or (c5128) or (c0712)

104. succinate transport via proton symport (2 H) (periplasm)
   Succinate [periplasm] + 2 H+ [periplasm] => 2 H+ [cytosol] + Succinate [cytosol]
   Genes: c4340

105. Citrate transport via succinate antiport (periplasm)
   Citrate [periplasm] + Succinate [cytosol] => Citrate [cytosol] + Succinate [periplasm]
   Genes: c0700

106. Succintate transport via proton symport (3 H) (periplasm)
   Succinate [periplasm] + 3 H+ [periplasm] => 3 H+ [cytosol] + Succinate [cytosol]
   Genes: (c5128) or (c5220)

107. succinate transport out via proton antiport (periplasm)
   H+ [periplasm] + Succinate [cytosol] => Succinate [periplasm] + H+ [cytosol]
   Genes: NONE

108. Tartrate/succinate antiporter (periplasm)
   L-tartrate [periplasm] + Succinate [cytosol] <=> Succinate [periplasm] + L-tartrate [cytosol]
   Genes: c3814

109. Fumarate transport via proton symport (3 H) (periplasm)
   3 H+ [periplasm] + Fumarate [periplasm] => Fumarate [cytosol] + 3 H+ [cytosol]
   Genes: (c5220) or (c5128) or (c0712)

110. sn-glycerol-3-phosphocholine transport via ABC system (periplasm)
   H2O [cytosol] + sn-Glycero-3-phosphocholine [periplasm] + ATP [cytosol] => H+ [cytosol] + ADP [cytosol] + sn-Glycero-3-phosphocholine [cytosol] + Phosphate [cytosol]
   Genes: c4239 and c4240 and c4241 and c4242

111. sn-glycerol-3-phosphoethanolamine transport via ABC system (periplasm)
   H2O [cytosol] + sn-Glycero-3-phosphoethanolamine [periplasm] + ATP [cytosol] => sn-Glycero-3-phosphoethanolamine [cytosol] + H+ [cytosol] + ADP [cytosol] + Phosphate [cytosol]
   Genes: c4239 and c4240 and c4241 and c4242

112. sn-glycerol-3-phosphoglycerol transport via ABC system (periplasm)
   Glycerophosphoglycerol [periplasm] + H2O [cytosol] + ATP [cytosol] => H+ [cytosol] + ADP [cytosol] + Phosphate [cytosol] + Glycerophosphoglycerol [cytosol]
   Genes: c4239 and c4240 and c4241 and c4242

113. sn-glycerol-3-phosphoethanolamine transport via ABC system (periplasm)
   H2O [cytosol] + sn-Glycero-3-phospho-1-inositol [periplasm] + ATP [cytosol] => H+ [cytosol] + ADP [cytosol] + sn-Glycero-3-phospho-1-inositol [cytosol] + Phosphate [cytosol]
   Genes: c4239 and c4240 and c4241 and c4242

114. sn-glycerol-3-phosphoserine transport via ABC system (periplasm)
   H2O [cytosol] + Glycerophosphoserine [periplasm] + ATP [cytosol] => H+ [cytosol] + ADP [cytosol] + Glycerophosphoserine [cytosol] + Phosphate [cytosol]
   Genes: c4239 and c4240 and c4241 and c4242

115. Glucose-6-phosphate transport via phosphate antiport (periplasm)
   D-Glucose 6-phosphate [periplasm] + 2 Phosphate [cytosol] => 2 Phosphate [periplasm] + D-Glucose 6-phosphate [cytosol]
   Genes: c4590

116. D-galactose transport via ABC system (periplasm)
   D-Galactose [periplasm] + H2O [cytosol] + ATP [cytosol] => H+ [cytosol] + ADP [cytosol] + D-Galactose [cytosol] + Phosphate [cytosol]
   Genes: c2682 and c2683 and c2684

117. L-galactonate transport via proton symport (periplasm)
   H+ [periplasm] + L-Galactonate [periplasm] => H+ [cytosol] + L-Galactonate [cytosol]
   Genes: NONE

118. D-galactonate transport via proton symport (periplasm)
   D-Galactonate [periplasm] + H+ [periplasm] => H+ [cytosol] + D-Galactonate [cytosol]
   Genes: c4612

119. D-galactarte transport via proton symport, reversible (periplasm)
   H+ [periplasm] + D-Galactarate [periplasm] <=> D-Galactarate [cytosol] + H+ [cytosol]
   Genes: (c3353) or (c3882)

120. D-galactose transport in via proton symport (periplasm)
   H+ [periplasm] + D-Galactose [periplasm] => H+ [cytosol] + D-Galactose [cytosol]
   Genes: c3529

121. Galactitol transport via PEP:Pyr PTS (periplasm)
   Galactitol [periplasm] + Phosphoenolpyruvate [cytosol] => Galactitol 1-phosphate [cytosol] + Pyruvate [cytosol]
   Genes: c2617 and c2618 and c2619 and c2950 and spontaneous

122. D-galacturonate transport via proton symport, reversible (periplasm)
   D-Galacturonate [periplasm] + H+ [periplasm] <=> H+ [cytosol] + D-Galacturonate [cytosol]
   Genes: c3851

123. D-Glucosamine 6-phosphate transport via phosphate antiport (periplasm)
   D-Glucosamine 6-phosphate [periplasm] + 2 Phosphate [cytosol] => 2 Phosphate [periplasm] + D-Glucosamine 6-phosphate [cytosol]
   Genes: c4590

124. D-glucosamine transport via PEP:Pyr PTS (periplasm)
   D-Glucosamine [periplasm] + Phosphoenolpyruvate [cytosol] => D-Glucosamine 6-phosphate [cytosol] + Pyruvate [cytosol]
   Genes: c2223 and c2224 and c2226 and c2950 and spontaneous

125. D-glucose transport via ABC system (periplasm)
   H2O [cytosol] + D-Glucose [periplasm] + ATP [cytosol] => H+ [cytosol] + ADP [cytosol] + Phosphate [cytosol] + D-Glucose [cytosol]
   Genes: c2682 and c2683 and c2684

126. D-gluconate transport via proton symport, reversible (periplasm)
   H+ [periplasm] + D-Gluconate [periplasm] <=> D-Gluconate [cytosol] + H+ [cytosol]
   Genes: (c4192) or (c5366) or (c5401) or (c4224)

127. D-glucose transport via PEP:Pyr PTS (periplasm)
   D-Glucose [periplasm] + Phosphoenolpyruvate [cytosol] => Pyruvate [cytosol] + D-Glucose 6-phosphate [cytosol]
   Genes: (c1373 and c2950 and c2952 and spontaneous) or (c2223 and c2224 and c2226 and c2950 and spontaneous) or (c2013 and c2950 and c2952 and spontaneous)

128. D-glucarate transport via proton symport, reversible (periplasm)
   H+ [periplasm] + D-Glucarate [periplasm] <=> D-Glucarate [cytosol] + H+ [cytosol]
   Genes: (c3882) or (c3353)

129. D-glucose transport in via proton symport (periplasm)
   D-Glucose [periplasm] + H+ [periplasm] => H+ [cytosol] + D-Glucose [cytosol]
   Genes: c3529

130. D-glucuronate transport via proton symport, reversible (periplasm)
   H+ [periplasm] + D-Glucuronate [periplasm] <=> D-Glucuronate [cytosol] + H+ [cytosol]
   Genes: (c4861) or (c3851)

131. L-glutamine transport via ABC system (periplasm)
   H2O [cytosol] + L-Glutamine [periplasm] + ATP [cytosol] => L-Glutamine [cytosol] + H+ [cytosol] + ADP [cytosol] + Phosphate [cytosol]
   Genes: c0894 and c0895 and c0896

132. L-glutamate transport via ABC system (periplasm)
   H2O [cytosol] + L-Glutamate [periplasm] + ATP [cytosol] => H+ [cytosol] + ADP [cytosol] + Phosphate [cytosol] + L-Glutamate [cytosol]
   Genes: c0736 and c0737 and c0738 and c0739

133. 4-aminobutyrate/glutamate antiport (periplasm)
   4-Aminobutanoate [cytosol] + L-Glutamate [periplasm] <=> 4-Aminobutanoate [periplasm] + L-Glutamate [cytosol]
   Genes: c1921

134. 4-aminobutyrate transport in via proton symport (periplasm)
   4-Aminobutanoate [periplasm] + H+ [periplasm] => H+ [cytosol] + 4-Aminobutanoate [cytosol]
   Genes: c3211

135. L-glutamate transport via proton symport, reversible (periplasm)
   L-Glutamate [periplasm] + H+ [periplasm] <=> H+ [cytosol] + L-Glutamate [cytosol]
   Genes: c5074

136. Na+/glutamate symport (periplasm)
   Sodium [periplasm] + L-Glutamate [periplasm] => Sodium [cytosol] + L-Glutamate [cytosol]
   Genes: c4478

137. Glyceraldehyde facilitated diffusion (periplasm)
   D-Glyceraldehyde [periplasm] <=> D-Glyceraldehyde [cytosol]
   Genes: c4879

138. Glycine betaine transport via ABC system (periplasm)
   H2O [cytosol] + Glycine betaine [periplasm] + ATP [cytosol] => H+ [cytosol] + ADP [cytosol] + Glycine betaine [cytosol] + Phosphate [cytosol]
   Genes: c2658 and c2659 and c2660 and c2661

139. Glycine betaine transport via proton symport (periplasm)
   Glycine betaine [periplasm] + H+ [periplasm] => H+ [cytosol] + Glycine betaine [cytosol]
   Genes: NONE

140. sn-Glycerol 3-phosphate transport via ABC system (periplasm)
   Glycerol 3-phosphate [periplasm] + H2O [cytosol] + ATP [cytosol] => H+ [cytosol] + ADP [cytosol] + Phosphate [cytosol] + Glycerol 3-phosphate [cytosol]
   Genes: c4239 and c4240 and c4241 and c4242

141. Glycerol-3-phosphate : phosphate antiporter (periplasm)
   Glycerol 3-phosphate [periplasm] + Phosphate [cytosol] => Phosphate [periplasm] + Glycerol 3-phosphate [cytosol]
   Genes: c2781

142. D-glycerate transport via proton symport, reversible (periplasm)
   H+ [periplasm] + (R)-Glycerate [periplasm] <=> H+ [cytosol] + (R)-Glycerate [cytosol]
   Genes: (c3882) or (c3353)

143. glycolate transport via proton symport, reversible (periplasm)
   H+ [periplasm] + Glycolate [periplasm] <=> Glycolate [cytosol] + H+ [cytosol]
   Genes: (c4425) or (c3704)

144. glycolate transport via sodium symport (periplasm)
   Sodium [periplasm] + Glycolate [periplasm] => Glycolate [cytosol] + Sodium [cytosol]
   Genes: c5062

145. glycerol transport via channel (periplasm)
   Glycerol [cytosol] <=> Glycerol [periplasm]
   Genes: c4879

146. glycine transport in via proton symport (periplasm)
   H+ [periplasm] + Glycine [periplasm] => H+ [cytosol] + Glycine [cytosol]
   Genes: c5307

147. glycine transport in via sodium symport (periplasm)
   Sodium [periplasm] + Glycine [periplasm] => Sodium [cytosol] + Glycine [cytosol]
   Genes: c0011

148. guanosine transport in via proton symport (periplasm)
   H+ [periplasm] + Guanosine [periplasm] => H+ [cytosol] + Guanosine [cytosol]
   Genes: c3552

149. guanine transport in via proton symport (periplasm)
   Guanine [periplasm] + H+ [periplasm] => H+ [cytosol] + Guanine [cytosol]
   Genes: c4479

150. Guanine transport via diffusion (periplasm)
   Guanine [periplasm] <=> Guanine [cytosol]
   Genes: NONE

151. H2O transport via diffusion (periplasm)
   H2O [periplasm] <=> H2O [cytosol]
   Genes: (c1009) or (spontaneous)

152. h2s transport (periplasm)
   Hydrogen sulfide [cytosol] => Hydrogen sulfide [periplasm]
   Genes: none (spontaneous)

153. hydrogen transport diffusion (periplasm)
   H2 [periplasm] <=> H2 [cytosol]
   Genes: none (spontaneous)

154. hexanoate transport via proton symport, reversible (periplasm)
   Hexanoate (n-C6:0) [periplasm] + H+ [periplasm] <=> Hexanoate (n-C6:0) [cytosol] + H+ [cytosol]
   Genes: c2766

155. L-histidine transport via ABC system (periplasm)
   H2O [cytosol] + L-Histidine [periplasm] + ATP [cytosol] => H+ [cytosol] + ADP [cytosol] + L-Histidine [cytosol] + Phosphate [cytosol]
   Genes: c2848 and c2849 and c2850 and c2851

Subsystem: Transport, Inner Membrane